One subsystem of EMBL GEMs Pediococcus pentosaceus ATCC 25745, a genome-scale metabolic model of Pediococcus pentosaceus ATCC 25745: 73 reactions and 28 genes.
The model file names no subsystems; reactions are grouped by the subsystem or pathway that their identifiers have in BiGG, VMH, KEGG or MetaCyc, so a group may be only a fragment of its pathway.

reaction | equation | compartment | EC | gene rule | PMID
1,2 diacylglycerol transport via flipping (periplasm to cytoplasm, n-C14:1) | 1,2-Diacyl-sn-glycerol (ditetradec-7-enoyl, n-C14:1) [periplasm] → 1,2-Diacyl-sn-glycerol (ditetradec-7-enoyl, n-C14:1) [cytosol] | several | - | - | -
2-Acyl-sn-glycero-3-phosphatidate (n-C12:0) transporter via facilitated diffusion (periplasm) | 2-dodecanoyl-sn-glycerol 3-phosphate [periplasm] → 2-dodecanoyl-sn-glycerol 3-phosphate [cytosol] | several | - | - | -
2-Acyl-sn-glycero-3-phosphatidate (n-C14:0) transporter via facilitated diffusion (periplasm) | 2-tetradecanoyl-sn-glycerol 3-phosphate [periplasm] → 2-tetradecanoyl-sn-glycerol 3-phosphate [cytosol] | several | - | - | -
2-Acyl-sn-glycero-3-phosphatidate (n-C14:1) transporter via facilitated diffusion (periplasm) | 2-tetradec-7-enoyl-sn-glycerol 3-phosphate [periplasm] → 2-tetradec-7-enoyl-sn-glycerol 3-phosphate [cytosol] | several | - | - | -
2-Acyl-sn-glycero-3-phosphatidate (n-C16:0) transporter via facilitated diffusion (periplasm) | 2-hexadecanoyl-sn-glycerol 3-phosphate [periplasm] → 2-hexadecanoyl-sn-glycerol 3-phosphate [cytosol] | several | - | - | -
2-Acyl-sn-glycero-3-phosphatidate (n-C18:0) transporter via facilitated diffusion (periplasm) | 2-octadecanoyl-sn-glycerol 3-phosphate [periplasm] → 2-octadecanoyl-sn-glycerol 3-phosphate [cytosol] | several | - | - | -
2-Acyl-sn-glycero-3-phosphatidate (n-C18:1) transporter via facilitated diffusion (periplasm) | 2-octadec-11-enoyl-sn-glycerol 3-phosphate [periplasm] → 2-octadec-11-enoyl-sn-glycerol 3-phosphate [cytosol] | several | - | - | -
2-Acyl-sn-glycero-3-phosphoethanolamine (n-C12:0) transporter via facilitated diffusion (periplasm) | 2-Acyl-sn-glycero-3-phosphoethanolamine (n-C12:0) [periplasm] → 2-Acyl-sn-glycero-3-phosphoethanolamine (n-C12:0) [cytosol] | several | - | - | -
2-Acyl-sn-glycero-3-phosphoethanolamine (n-C14:0) transporter via facilitated diffusion (periplasm) | 2-Acyl-sn-glycero-3-phosphoethanolamine (n-C14:0) [periplasm] → 2-Acyl-sn-glycero-3-phosphoethanolamine (n-C14:0) [cytosol] | several | - | - | -
2-Acyl-sn-glycero-3-phosphoethanolamine (n-C14:1) transporter via facilitated diffusion (periplasm) | 2-Acyl-sn-glycero-3-phosphoethanolamine (n-C14:1) [periplasm] → 2-Acyl-sn-glycero-3-phosphoethanolamine (n-C14:1) [cytosol] | several | - | - | -
2-Acyl-sn-glycero-3-phosphoethanolamine (n-C16:0) transporter via facilitated diffusion (periplasm) | 2-Acyl-sn-glycero-3-phosphoethanolamine (n-C16:0) [periplasm] → 2-Acyl-sn-glycero-3-phosphoethanolamine (n-C16:0) [cytosol] | several | - | - | -
2-Acyl-sn-glycero-3-phosphoethanolamine (n-C18:0) transporter via facilitated diffusion (periplasm) | 2-Acyl-sn-glycero-3-phosphoethanolamine (n-C18:0) [periplasm] → 2-Acyl-sn-glycero-3-phosphoethanolamine (n-C18:0) [cytosol] | several | - | - | -
2-Acyl-sn-glycero-3-phosphoethanolamine (n-C18:1) transporter via facilitated diffusion (periplasm) | 2-Acyl-sn-glycero-3-phosphoethanolamine (n-C18:1) [periplasm] → 2-Acyl-sn-glycero-3-phosphoethanolamine (n-C18:1) [cytosol] | several | - | - | -
2-Acyl-sn-glycero-3-phosphoglycerol (n-C12:0) transporter via facilitated diffusion (periplasm) | 2-Acyl-sn-glycero-3-phosphoglycerol (n-C12:0) [periplasm] → 2-Acyl-sn-glycero-3-phosphoglycerol (n-C12:0) [cytosol] | several | - | - | -
2-Acyl-sn-glycero-3-phosphoglycerol (n-C14:0) transporter via facilitated diffusion (periplasm) | 2-Acyl-sn-glycero-3-phosphoglycerol (n-C14:0) [periplasm] → 2-Acyl-sn-glycero-3-phosphoglycerol (n-C14:0) [cytosol] | several | - | - | -
2-Acyl-sn-glycero-3-phosphoglycerol (n-C16:0) transporter via facilitated diffusion (periplasm) | 2-Acyl-sn-glycero-3-phosphoglycerol (n-C16:0) [periplasm] → 2-Acyl-sn-glycero-3-phosphoglycerol (n-C16:0) [cytosol] | several | - | - | -
2-Acyl-sn-glycero-3-phosphoglycerol (n-C16:1) transporter via facilitated diffusion (periplasm) | 2-Acyl-sn-glycero-3-phosphoglycerol (n-C16:1) [periplasm] → 2-Acyl-sn-glycero-3-phosphoglycerol (n-C16:1) [cytosol] | several | - | - | -
2-Acyl-sn-glycero-3-phosphoglycerol (n-C18:1) transporter via facilitated diffusion (periplasm) | 2-Acyl-sn-glycero-3-phosphoglycerol (n-C18:1) [periplasm] → 2-Acyl-sn-glycero-3-phosphoglycerol (n-C18:1) [cytosol] | several | - | - | -
2DHGLCNkt tpp | H+ [periplasm] + 2-Dehydro-D-gluconate [periplasm] → H+ [cytosol] + 2-Dehydro-D-gluconate [cytosol] | several | - | - | -
3,4DHBZ1t LPAREN pp RPAREN | H+ [periplasm] + 3,4-Dihydroxybenzoate [periplasm] ⇌ H+ [cytosol] + 3,4-Dihydroxybenzoate [cytosol] | several | - | - | -
3OXOADPt LPAREN pp RPAREN | H+ [periplasm] + 3-Oxoadipate [periplasm] ⇌ H+ [cytosol] + 3-Oxoadipate [cytosol] | several | - | - | -
4 hydroxyphenylacetate transport in via proton symport periplasm | H+ [periplasm] + 4-Hydroxyphenylacetate [periplasm] → H+ [cytosol] + 4-Hydroxyphenylacetate [cytosol] | several | - | PEPE_RS07410 | -
L-alanine transport in via proton symport (periplasm) | L-Alanine [periplasm] + H+ [periplasm] → L-Alanine [cytosol] + H+ [cytosol] | several | - | PEPE_RS04205 | -
L-arabinose transport via proton antiport (periplasm) | L-Arabinose [cytosol] + H+ [periplasm] → H+ [cytosol] + L-Arabinose [periplasm] | several | - | PEPE_RS07320 | -
L-arginine transport via ABC system (periplasm) | ATP [cytosol] + H2O [cytosol] + L-Arginine [periplasm] → ADP [cytosol] + L-Arginine [cytosol] + H+ [cytosol] + Phosphate [cytosol] | several | 3.6.3.21 | PEPE_RS05490 and PEPE_RS05150 | -
Arginine/ornithine antiporter (periplasm) | Ornithine [cytosol] + L-Arginine [periplasm] ⇌ L-Arginine [cytosol] + Ornithine [periplasm] | several | - | arcD | -
L-aspartate transport in via proton symport (periplasm) | L-Aspartate [periplasm] + H+ [periplasm] → L-Aspartate [cytosol] + H+ [cytosol] | several | - | PEPE_RS00195 | -
Beta-alanine transport in via proton symport (periplasm) | Beta-Alanine [periplasm] + H+ [periplasm] → Beta-Alanine [cytosol] + H+ [cytosol] | several | - | PEPE_RS04205 | -
Benzyl alcohol transport in via proton symport (periplasm) | H+ [periplasm] + Benzyl alcohol [periplasm] → H+ [cytosol] + Benzyl alcohol [cytosol] | several | - | - | -
Calcium transport via ABC system (periplasm) | ATP [cytosol] + H2O [cytosol] + Calcium [periplasm] → ADP [cytosol] + Calcium [cytosol] + H+ [cytosol] + Phosphate [cytosol] | several | 3.6.3.8 | PEPE_RS08030 | -
Cellobiose transport via PEPPyr PTS | Phosphoenolpyruvate [cytosol] + Cellobiose [extracellular space] → Pyruvate [cytosol] + 6pgg c [cytosol] | several | - | (PEPE_RS02975 and celB and ptsP) or (PEPE_RS01385 and PEPE_RS02975 and celB and PEPE_RS01390 and ptsP) | -
L-carnitine outward transport (H+ antiport) | L-Carnitine [periplasm] + H+ [periplasm] ⇌ L-Carnitine [cytosol] + H+ [cytosol] | several | - | - | -
Copper transport via ABC system (periplasm) | ATP [cytosol] + H2O [cytosol] + Cu2+ [periplasm] → ADP [cytosol] + Cu2+ [cytosol] + H+ [cytosol] + Phosphate [cytosol] | several | 3.6.3.4 | PEPE_RS00445 | -
D-alanine transport in via proton symport (periplasm) | D-Alanine [periplasm] + H+ [periplasm] → D-Alanine [cytosol] + H+ [cytosol] | several | - | PEPE_RS04205 | -
D-arabinose transport via proton antiport (periplasm) | H+ [periplasm] + D Arabinose [cytosol] → H+ [cytosol] + D Arabinose [periplasm] | several | - | PEPE_RS02550 or PEPE_RS07320 | -
D-serine transport in via proton symport (periplasm) | H+ [periplasm] + D-Serine [periplasm] → H+ [cytosol] + D-Serine [cytosol] | several | - | PEPE_RS04205 | -
Iron (II) transport via ABC system (GTP) (periplasm) | GTP [cytosol] + H2O [cytosol] + Fe2+ [periplasm] → Fe2+ [cytosol] + GDP [cytosol] + H+ [cytosol] + Phosphate [cytosol] | several | - | era | -
Iron (III) transport via ABC system (GTP) (periplasm) | GTP [cytosol] + H2O [cytosol] + Fe3+ [periplasm] → Fe3+ [cytosol] + GDP [cytosol] + H+ [cytosol] + Phosphate [cytosol] | several | - | era | -
Fumarate transport via proton symport (3 H) (periplasm) | Fumarate [periplasm] + 3 H+ [periplasm] → Fumarate [cytosol] + 3 H+ [cytosol] | several | - | dcuC | -
Succinate:fumarate antiporter (periplasm) | Succinate [cytosol] + Fumarate [periplasm] ⇌ Fumarate [cytosol] + Succinate [periplasm] | several | - | dcuC | -
D-galactose transport in via proton symport (periplasm) | D-Galactose [periplasm] + H+ [periplasm] → D-Galactose [cytosol] + H+ [cytosol] | several | - | PEPE_RS07750 | -
D-glucose transport in via proton symport (periplasm) | D-Glucose [periplasm] + H+ [periplasm] → D-Glucose [cytosol] + H+ [cytosol] | several | - | PEPE_RS07750 | -
L-glutamine transport via ABC system (periplasm) | ATP [cytosol] + H2O [cytosol] + L-Glutamine [periplasm] → ADP [cytosol] + L-Glutamine [cytosol] + H+ [cytosol] + Phosphate [cytosol] | several | 3.6.3.21 | PEPE_RS05490 and PEPE_RS05150 | -
4-aminobutyrate/glutamate antiport (periplasm) | 4-Aminobutanoate [cytosol] + L-Glutamate [periplasm] ⇌ L-Glutamate [cytosol] + 4-Aminobutanoate [periplasm] | several | - | PEPE_RS01985 | -
L-glutamate transport via proton symport, reversible (periplasm) | L-Glutamate [periplasm] + H+ [periplasm] ⇌ L-Glutamate [cytosol] + H+ [cytosol] | several | - | PEPE_RS00195 | -
Glycine transport in via proton symport (periplasm) | Glycine [periplasm] + H+ [periplasm] → Glycine [cytosol] + H+ [cytosol] | several | - | PEPE_RS04205 | -
H2O transport via diffusion (periplasm) | H2O [periplasm] ⇌ H2O [cytosol] | several | - | PEPE_RS01475 (can also be spontaneous) | -
H2s transport (periplasm) | Hydrogen sulfide [cytosol] → Hydrogen sulfide [periplasm] | several | - | none (spontaneous) | -
L-histidine transport via ABC system (periplasm) | ATP [cytosol] + H2O [cytosol] + L-Histidine [periplasm] → ADP [cytosol] + H+ [cytosol] + L-Histidine [cytosol] + Phosphate [cytosol] | several | 3.6.3.21 | PEPE_RS05490 and PEPE_RS05150 | -
Lactose transport via proton aniport (periplasm) | Lactose [cytosol] + H+ [periplasm] → H+ [cytosol] + Lactose [periplasm] | several | - | PEPE_RS07320 | -
L-lysine transport via ABC system (periplasm) | ATP [cytosol] + H2O [cytosol] + L-Lysine [periplasm] → ADP [cytosol] + H+ [cytosol] + L-Lysine [cytosol] + Phosphate [cytosol] | several | 3.6.3.21 | PEPE_RS05490 and PEPE_RS05150 | -
L-lysine transport in via proton symport (periplasm) | H+ [periplasm] + L-Lysine [periplasm] → H+ [cytosol] + L-Lysine [cytosol] | several | - | PEPE_RS06970 | -
Phosphatidate transport via ABC system (n-C12:0, periplasm) | ATP [cytosol] + H2O [cytosol] + 1,2-didodecanoyl-sn-glycerol 3-phosphate [cytosol] → ADP [cytosol] + H+ [cytosol] + Phosphate [cytosol] + 1,2-didodecanoyl-sn-glycerol 3-phosphate [periplasm] | several | - | PEPE_RS08065 or PEPE_RS06480 or PEPE_RS06485 | -
Phosphatidate transport via ABC system (n-C14:0, periplasm) | ATP [cytosol] + H2O [cytosol] + 1,2-ditetradecanoyl-sn-glycerol 3-phosphate [cytosol] → ADP [cytosol] + H+ [cytosol] + Phosphate [cytosol] + 1,2-ditetradecanoyl-sn-glycerol 3-phosphate [periplasm] | several | - | PEPE_RS08065 or PEPE_RS06480 or PEPE_RS06485 | -
Phosphatidate transport via ABC system (n-C14:1, periplasm) | ATP [cytosol] + H2O [cytosol] + 1,2-ditetradec-7-enoyl-sn-glycerol 3-phosphate [cytosol] → ADP [cytosol] + H+ [cytosol] + Phosphate [cytosol] + 1,2-ditetradec-7-enoyl-sn-glycerol 3-phosphate [periplasm] | several | - | PEPE_RS08065 or PEPE_RS06480 or PEPE_RS06485 | -
Phosphatidate transport via ABC system (n-C16:0, periplasm) | ATP [cytosol] + H2O [cytosol] + 1,2-dihexadecanoyl-sn-glycerol 3-phosphate [cytosol] → ADP [cytosol] + H+ [cytosol] + Phosphate [cytosol] + 1,2-dihexadecanoyl-sn-glycerol 3-phosphate [periplasm] | several | - | PEPE_RS08065 or PEPE_RS06480 or PEPE_RS06485 | -
Phosphatidate transport via ABC system (n-C18:0, periplasm) | ATP [cytosol] + H2O [cytosol] + 1,2-dioctadecanoyl-sn-glycerol 3-phosphate [cytosol] → ADP [cytosol] + H+ [cytosol] + Phosphate [cytosol] + 1,2-dioctadecanoyl-sn-glycerol 3-phosphate [periplasm] | several | - | PEPE_RS08065 or PEPE_RS06480 or PEPE_RS06485 | -
Phosphatidate transport via ABC system (n-C18:1, periplasm) | ATP [cytosol] + H2O [cytosol] + 1,2-dioctadec-11-enoyl-sn-glycerol 3-phosphate [cytosol] → ADP [cytosol] + H+ [cytosol] + Phosphate [cytosol] + 1,2-dioctadec-11-enoyl-sn-glycerol 3-phosphate [periplasm] | several | - | PEPE_RS08065 or PEPE_RS06480 or PEPE_RS06485 | -
Phosphatidylethanolamine transport via ABC system (n-C12:0, periplasm) | ATP [cytosol] + H2O [cytosol] + Phosphatidylethanolamine (didodecanoyl, n-C12:0) [cytosol] → ADP [cytosol] + H+ [cytosol] + Phosphate [cytosol] + Phosphatidylethanolamine (didodecanoyl, n-C12:0) [periplasm] | several | - | PEPE_RS08065 or PEPE_RS06480 or PEPE_RS06485 | -
Phosphatidylethanolamine transport via ABC system (n-C14:0, periplasm) | ATP [cytosol] + H2O [cytosol] + Phosphatidylethanolamine (ditetradecanoyl, n-C14:0) [cytosol] → ADP [cytosol] + H+ [cytosol] + Phosphate [cytosol] + Phosphatidylethanolamine (ditetradecanoyl, n-C14:0) [periplasm] | several | - | PEPE_RS08065 or PEPE_RS06480 or PEPE_RS06485 | -
Phosphatidylethanolamine transport via ABC system (n-C14:1, periplasm) | ATP [cytosol] + H2O [cytosol] + Phosphatidylethanolamine (ditetradec-7-enoyl, n-C14:1) [cytosol] → ADP [cytosol] + H+ [cytosol] + Phosphate [cytosol] + Phosphatidylethanolamine (ditetradec-7-enoyl, n-C14:1) [periplasm] | several | - | PEPE_RS08065 or PEPE_RS06480 or PEPE_RS06485 | -
Phosphatidylethanolamine transport via ABC system (n-C16:0, periplasm) | ATP [cytosol] + H2O [cytosol] + Phosphatidylethanolamine (dihexadecanoyl, n-C16:0) [cytosol] → ADP [cytosol] + H+ [cytosol] + Phosphate [cytosol] + Phosphatidylethanolamine (dihexadecanoyl, n-C16:0) [periplasm] | several | - | PEPE_RS08065 or PEPE_RS06480 or PEPE_RS06485 | -
Phosphatidylethanolamine transport via ABC system (n-C18:0, periplasm) | ATP [cytosol] + H2O [cytosol] + Phosphatidylethanolamine (dioctadecanoyl, n-C18:0) [cytosol] → ADP [cytosol] + H+ [cytosol] + Phosphate [cytosol] + Phosphatidylethanolamine (dioctadecanoyl, n-C18:0) [periplasm] | several | - | PEPE_RS08065 or PEPE_RS06480 or PEPE_RS06485 | -
Phosphatidylethanolamine transport via ABC system (n-C18:1, periplasm) | ATP [cytosol] + H2O [cytosol] + Phosphatidylethanolamine (dioctadec-11-enoyl, n-C18:1) [cytosol] → ADP [cytosol] + H+ [cytosol] + Phosphate [cytosol] + Phosphatidylethanolamine (dioctadec-11-enoyl, n-C18:1) [periplasm] | several | - | PEPE_RS08065 or PEPE_RS06480 or PEPE_RS06485 | -
Phosphatidylglycerol transport via ABC system (n-C16:1, periplasm) | ATP [cytosol] + H2O [cytosol] + Phosphatidylglycerol (dihexadec-9-enoyl, n-C16:1) [cytosol] → ADP [cytosol] + H+ [cytosol] + Phosphate [cytosol] + Phosphatidylglycerol (dihexadec-9-enoyl, n-C16:1) [periplasm] | several | - | PEPE_RS08065 or PEPE_RS06480 or PEPE_RS06485 | -
Phosphatidylglycerophosphate transport via ABC system (n-C12:0, periplasm) | ATP [cytosol] + H2O [cytosol] + Phosphatidylglycerophosphate (didodecanoyl, n-C12:0) [cytosol] → ADP [cytosol] + H+ [cytosol] + Phosphate [cytosol] + Phosphatidylglycerophosphate (didodecanoyl, n-C12:0) [periplasm] | several | - | PEPE_RS08065 or PEPE_RS06480 or PEPE_RS06485 | -
Phosphatidylglycerophosphate transport via ABC system (n-C14:0, periplasm) | ATP [cytosol] + H2O [cytosol] + Phosphatidylglycerophosphate (ditetradecanoyl, n-C14:0) [cytosol] → ADP [cytosol] + H+ [cytosol] + Phosphate [cytosol] + Phosphatidylglycerophosphate (ditetradecanoyl, n-C14:0) [periplasm] | several | - | PEPE_RS08065 or PEPE_RS06480 or PEPE_RS06485 | -
Phosphatidylglycerophosphate transport via ABC system (n-C16:0, periplasm) | ATP [cytosol] + H2O [cytosol] + Phosphatidylglycerophosphate (dihexadecanoyl, n-C16:0) [cytosol] → ADP [cytosol] + H+ [cytosol] + Phosphate [cytosol] + Phosphatidylglycerophosphate (dihexadecanoyl, n-C16:0) [periplasm] | several | - | PEPE_RS08065 or PEPE_RS06480 or PEPE_RS06485 | -
Phosphatidylglycerophosphate transport via ABC system (n-C18:1, periplasm) | ATP [cytosol] + H2O [cytosol] + Phosphatidylglycerophosphate (dioctadec-11-enoyl, n-C18:1) [cytosol] → ADP [cytosol] + H+ [cytosol] + Phosphate [cytosol] + Phosphatidylglycerophosphate (dioctadec-11-enoyl, n-C18:1) [periplasm] | several | - | PEPE_RS08065 or PEPE_RS06480 or PEPE_RS06485 | -
Spermidine transport out via proton antiport (periplasm) | Spermidine [cytosol] + H+ [periplasm] → H+ [cytosol] + Spermidine [periplasm] | several | - | PEPE_RS04600 | -
D-xylose transport in via proton symport (periplasm) | H+ [periplasm] + D-Xylose [periplasm] → H+ [cytosol] + D-Xylose [cytosol] | several | - | PEPE_RS00760 or PEPE_RS05085 | -
Melibiose transport in via symport (periplasm) | H+ [periplasm] + Melibiose [periplasm] → H+ [cytosol] + Melibiose [cytosol] | several | - | PEPE_RS02510 | -
Melibiose transport in via antiport (periplasm) | Melibiose [cytosol] + H+ [periplasm] → H+ [cytosol] + Melibiose [periplasm] | several | - | PEPE_RS07320 | -

Genes: PEPE_RS07410, PEPE_RS04205, PEPE_RS07320, PEPE_RS05490, PEPE_RS05150, arcD, PEPE_RS00195, PEPE_RS08030, PEPE_RS02975, celB, ptsP, PEPE_RS01385, PEPE_RS01390, PEPE_RS00445, PEPE_RS02550, era, dcuC, PEPE_RS07750, PEPE_RS01985, PEPE_RS01475, PEPE_RS06970, PEPE_RS02510, PEPE_RS08065, PEPE_RS06480, PEPE_RS06485, PEPE_RS04600, PEPE_RS00760, PEPE_RS05085

Subsystem: Transport, Inner Membrane